# Degradation of aromatic compounds - Coffea arabica (coffee)
KEGG pathway carb01220
Organism: Coffea arabica (coffee) (Eukaryotes > Plants > Eudicots > Madder family)
Projected from a reference pathway through KEGG orthologs, so not all of it need apply to this organism.
Only part of this genome's gene assignments is listed here.
Class: Pathway map

Microorganisms are known to be capable of degrading diverse chemical substances including man-made chemicals in the environment that are mostly aromatic compounds. This diagram illustrates combination patterns of reaction modules for biodegradation of aromatic compounds, consisting of three main types of ring dihydroxylation modules, followed by meta- or ortho-cleavage modules, together with an optional preprocessing module for converting methyl group to carboxyl group on the aromatic ring.

## Reactions
* 6-Hydroxyhexanoic acid => Adipate semialdehyde. 6-Hydroxyhexanoic acid + NADP+ <=> Adipate semialdehyde + NADPH + H+ (R05231, EC 1.1.1.2). Catalysed by alcohol dehydrogenase (NADP+): 113695690.
* 1-Hydroxymethylnaphthalene => 1-Naphthaldehyde. 1-Hydroxymethylnaphthalene + NAD+ <=> 1-Naphthaldehyde + NADH + H+ (R06917, EC 1.1.1.1). Catalysed by S-(hydroxymethyl)glutathione dehydrogenase / alcohol dehydrogenase: 113712761.
* (2-Naphthyl)methanol => 2-Naphthaldehyde. (2-Naphthyl)methanol + NAD+ <=> 2-Naphthaldehyde + NADH + H+ (R06927, EC 1.1.1.1). Catalysed by S-(hydroxymethyl)glutathione dehydrogenase / alcohol dehydrogenase: 113712761.
